# Metabolic pathways - Enterobacter hormaechei CAV1176 (part 1 of 10)
KEGG pathway ehm01100
Organism: Enterobacter hormaechei CAV1176 (Prokaryotes > Bacteria > Enterobacteria > Enterobacter)
Projected from a reference pathway through KEGG orthologs, so not all of it need apply to this organism.
Class: Pathway map

Fatty acid biosynthesis, elongation (module M00083, complete in this genome):
(1) Acetyl-[acyl-carrier protein] + Malonyl-[acyl-carrier protein] <=> Acetoacetyl-[acp]. Acetyl-[acyl-carrier protein] + Malonyl-[acyl-carrier protein] <=> Acetoacetyl-[acp] + CO2 + Acyl-carrier protein (R04355, EC 2.3.1.179, 2.3.1.41). Catalysed by 3-oxoacyl-[acyl-carrier-protein] synthase I: AB284_03445, AB284_09865; 3-oxoacyl-[acyl-carrier-protein] synthase II: AB284_00695, AB284_03430, AB284_16710.
(2) Acetoacetyl-[acp] <=> (3R)-3-Hydroxybutanoyl-[acyl-carrier protein]. (3R)-3-Hydroxybutanoyl-[acyl-carrier protein] + NADP+ <=> Acetoacetyl-[acp] + NADPH + H+ (R04533, EC 1.1.1.100). Catalysed by 3-oxoacyl-[acyl-carrier protein] reductase: fabG (AB284_03435), fabG (AB284_16720), AB284_19165.
(3) (3R)-3-Hydroxybutanoyl-[acyl-carrier protein] <=> But-2-enoyl-[acyl-carrier protein]. (3R)-3-Hydroxybutanoyl-[acyl-carrier protein] <=> But-2-enoyl-[acyl-carrier protein] + H2O (R04428, EC 4.2.1.59). Catalysed by 3-hydroxyacyl-[acyl-carrier protein] dehydratase / trans-2-decenoyl-[acyl-carrier protein] isomerase: AB284_17300; 3-hydroxyacyl-[acyl-carrier-protein] dehydratase: AB284_20835.
(4) But-2-enoyl-[acyl-carrier protein] <=> Butyryl-[acp]. Butyryl-[acp] + NAD+ <=> But-2-enoyl-[acyl-carrier protein] + NADH + H+ (R04429, EC 1.3.1.9). Catalysed by enoyl-[acyl-carrier protein] reductase I: AB284_13240. Alternatively: Butyryl-[acp] + NADP+ <=> But-2-enoyl-[acyl-carrier protein] + NADPH + H+ (R04430, EC 1.3.1.10). Catalysed by enoyl-[acyl-carrier protein] reductase I: AB284_13240.
(5) Butyryl-[acp] + Malonyl-[acyl-carrier protein] <=> 3-Oxohexanoyl-[acp]. Butyryl-[acp] + Malonyl-[acyl-carrier protein] <=> 3-Oxohexanoyl-[acp] + CO2 + Acyl-carrier protein (R04952, EC 2.3.1.179, 2.3.1.41). Catalysed by 3-oxoacyl-[acyl-carrier-protein] synthase I: AB284_03445, AB284_09865; 3-oxoacyl-[acyl-carrier-protein] synthase II: AB284_00695, AB284_03430, AB284_16710.
(6) 3-Oxohexanoyl-[acp] <=> (3R)-3-Hydroxyhexanoyl-[acyl-carrier protein]. (3R)-3-Hydroxyhexanoyl-[acyl-carrier protein] + NADP+ <=> 3-Oxohexanoyl-[acp] + NADPH + H+ (R04953, EC 1.1.1.100). Catalysed by 3-oxoacyl-[acyl-carrier protein] reductase: fabG, AB284_19165.
(7) (3R)-3-Hydroxyhexanoyl-[acyl-carrier protein] <=> trans-Hex-2-enoyl-[acp]. (3R)-3-Hydroxyhexanoyl-[acyl-carrier protein] <=> trans-Hex-2-enoyl-[acp] + H2O (R04954, EC 4.2.1.59). Catalysed by 3-hydroxyacyl-[acyl-carrier protein] dehydratase / trans-2-decenoyl-[acyl-carrier protein] isomerase: AB284_17300; 3-hydroxyacyl-[acyl-carrier-protein] dehydratase: AB284_20835.
(8) trans-Hex-2-enoyl-[acp] <=> Hexanoyl-[acp]. Hexanoyl-[acp] + NAD+ <=> trans-Hex-2-enoyl-[acp] + NADH + H+ (R04955, EC 1.3.1.9). Catalysed by enoyl-[acyl-carrier protein] reductase I: AB284_13240. Alternatively: Hexanoyl-[acp] + NADP+ <=> trans-Hex-2-enoyl-[acp] + NADPH + H+ (R04956, EC 1.3.1.10). Catalysed by enoyl-[acyl-carrier protein] reductase I: AB284_13240.
(9) Hexanoyl-[acp] + Malonyl-[acyl-carrier protein] <=> 3-Oxooctanoyl-[acp]. Hexanoyl-[acp] + Malonyl-[acyl-carrier protein] <=> 3-Oxooctanoyl-[acp] + CO2 + Acyl-carrier protein (R04957, EC 2.3.1.179, 2.3.1.41). Catalysed by 3-oxoacyl-[acyl-carrier-protein] synthase I: AB284_03445, AB284_09865; 3-oxoacyl-[acyl-carrier-protein] synthase II: AB284_00695, AB284_03430, AB284_16710.
(10) 3-Oxooctanoyl-[acp] <=> (3R)-3-Hydroxyoctanoyl-[acyl-carrier protein]. (3R)-3-Hydroxyoctanoyl-[acyl-carrier protein] + NADP+ <=> 3-Oxooctanoyl-[acp] + NADPH + H+ (R04536, EC 1.1.1.100). Catalysed by 3-oxoacyl-[acyl-carrier protein] reductase: fabG, AB284_19165.
(11) (3R)-3-Hydroxyoctanoyl-[acyl-carrier protein] <=> trans-Oct-2-enoyl-[acp]. (3R)-3-Hydroxyoctanoyl-[acyl-carrier protein] <=> trans-Oct-2-enoyl-[acp] + H2O (R04537, EC 4.2.1.59). Catalysed by 3-hydroxyacyl-[acyl-carrier protein] dehydratase / trans-2-decenoyl-[acyl-carrier protein] isomerase: AB284_17300; 3-hydroxyacyl-[acyl-carrier-protein] dehydratase: AB284_20835.
(12) trans-Oct-2-enoyl-[acp] <=> Octanoyl-[acp]. Octanoyl-[acp] + NAD+ <=> trans-Oct-2-enoyl-[acp] + NADH + H+ (R04958, EC 1.3.1.9). Catalysed by enoyl-[acyl-carrier protein] reductase I: AB284_13240. Alternatively: Octanoyl-[acp] + NADP+ <=> trans-Oct-2-enoyl-[acp] + NADPH + H+ (R04959, EC 1.3.1.10). Catalysed by enoyl-[acyl-carrier protein] reductase I: AB284_13240.
(13) Octanoyl-[acp] + Malonyl-[acyl-carrier protein] <=> 3-Oxodecanoyl-[acp]. Octanoyl-[acp] + Malonyl-[acyl-carrier protein] <=> 3-Oxodecanoyl-[acp] + CO2 + Acyl-carrier protein (R04960, EC 2.3.1.179, 2.3.1.41). Catalysed by 3-oxoacyl-[acyl-carrier-protein] synthase I: AB284_03445, AB284_09865; 3-oxoacyl-[acyl-carrier-protein] synthase II: AB284_00695, AB284_03430, AB284_16710.
(14) 3-Oxodecanoyl-[acp] <=> (3R)-3-Hydroxydecanoyl-[acyl-carrier protein]. (3R)-3-Hydroxydecanoyl-[acyl-carrier protein] + NADP+ <=> 3-Oxodecanoyl-[acp] + NADPH (R04534, EC 1.1.1.100). Catalysed by 3-oxoacyl-[acyl-carrier protein] reductase: fabG, AB284_19165.
(15) (3R)-3-Hydroxydecanoyl-[acyl-carrier protein] <=> trans-Dec-2-enoyl-[acp]. (3R)-3-Hydroxydecanoyl-[acyl-carrier protein] <=> trans-Dec-2-enoyl-[acp] + H2O (R04535, EC 4.2.1.59). Catalysed by 3-hydroxyacyl-[acyl-carrier protein] dehydratase / trans-2-decenoyl-[acyl-carrier protein] isomerase: AB284_17300; 3-hydroxyacyl-[acyl-carrier-protein] dehydratase: AB284_20835.
(16) trans-Dec-2-enoyl-[acp] <=> Decanoyl-[acp]. Decanoyl-[acp] + NAD+ <=> trans-Dec-2-enoyl-[acp] + NADH + H+ (R04961, EC 1.3.1.9). Catalysed by enoyl-[acyl-carrier protein] reductase I: AB284_13240. Alternatively: Decanoyl-[acp] + NADP+ <=> trans-Dec-2-enoyl-[acp] + NADPH + H+ (R04962, EC 1.3.1.10). Catalysed by enoyl-[acyl-carrier protein] reductase I: AB284_13240.
(17) Decanoyl-[acp] + Malonyl-[acyl-carrier protein] <=> 3-Oxododecanoyl-[acp]. Decanoyl-[acp] + Malonyl-[acyl-carrier protein] <=> 3-Oxododecanoyl-[acp] + CO2 + Acyl-carrier protein (R04963, EC 2.3.1.179, 2.3.1.41). Catalysed by 3-oxoacyl-[acyl-carrier-protein] synthase I: AB284_03445, AB284_09865; 3-oxoacyl-[acyl-carrier-protein] synthase II: AB284_00695, AB284_03430, AB284_16710.
(18) 3-Oxododecanoyl-[acp] <=> (3R)-3-Hydroxydodecanoyl-[acyl-carrier protein]. (3R)-3-Hydroxydodecanoyl-[acyl-carrier protein] + NADP+ <=> 3-Oxododecanoyl-[acp] + NADPH + H+ (R04964, EC 1.1.1.100). Catalysed by 3-oxoacyl-[acyl-carrier protein] reductase: fabG, AB284_19165.
(19) (3R)-3-Hydroxydodecanoyl-[acyl-carrier protein] <=> trans-Dodec-2-enoyl-[acp]. (3R)-3-Hydroxydodecanoyl-[acyl-carrier protein] <=> trans-Dodec-2-enoyl-[acp] + H2O (R04965, EC 4.2.1.59). Catalysed by 3-hydroxyacyl-[acyl-carrier protein] dehydratase / trans-2-decenoyl-[acyl-carrier protein] isomerase: AB284_17300; 3-hydroxyacyl-[acyl-carrier-protein] dehydratase: AB284_20835.
(20) trans-Dodec-2-enoyl-[acp] <=> Dodecanoyl-[acyl-carrier protein]. Dodecanoyl-[acyl-carrier protein] + NAD+ <=> trans-Dodec-2-enoyl-[acp] + NADH + H+ (R04724, EC 1.3.1.9). Catalysed by enoyl-[acyl-carrier protein] reductase I: AB284_13240. Alternatively: Dodecanoyl-[acyl-carrier protein] + NADP+ <=> trans-Dodec-2-enoyl-[acp] + NADPH + H+ (R04725, EC 1.3.1.10). Catalysed by enoyl-[acyl-carrier protein] reductase I: AB284_13240.
(21) Dodecanoyl-[acyl-carrier protein] + Malonyl-[acyl-carrier protein] <=> 3-Oxotetradecanoyl-[acp]. Dodecanoyl-[acyl-carrier protein] + Malonyl-[acyl-carrier protein] <=> 3-Oxotetradecanoyl-[acp] + CO2 + Acyl-carrier protein (R04726, EC 2.3.1.179, 2.3.1.41). Catalysed by 3-oxoacyl-[acyl-carrier-protein] synthase I: AB284_03445, AB284_09865; 3-oxoacyl-[acyl-carrier-protein] synthase II: AB284_00695, AB284_03430, AB284_16710.
(22) 3-Oxotetradecanoyl-[acp] <=> (3R)-3-Hydroxytetradecanoyl-[acyl-carrier protein]. (3R)-3-Hydroxytetradecanoyl-[acyl-carrier protein] + NADP+ <=> 3-Oxotetradecanoyl-[acp] + NADPH + H+ (R04566, EC 1.1.1.100). Catalysed by 3-oxoacyl-[acyl-carrier protein] reductase: fabG, AB284_19165.
(23) (3R)-3-Hydroxytetradecanoyl-[acyl-carrier protein] <=> trans-Tetradec-2-enoyl-[acp]. (3R)-3-Hydroxytetradecanoyl-[acyl-carrier protein] <=> trans-Tetradec-2-enoyl-[acp] + H2O (R04568, EC 4.2.1.59). Catalysed by 3-hydroxyacyl-[acyl-carrier protein] dehydratase / trans-2-decenoyl-[acyl-carrier protein] isomerase: AB284_17300; 3-hydroxyacyl-[acyl-carrier-protein] dehydratase: AB284_20835.
(24) trans-Tetradec-2-enoyl-[acp] <=> Tetradecanoyl-[acp]. Tetradecanoyl-[acp] + NAD+ <=> trans-Tetradec-2-enoyl-[acp] + NADH + H+ (R04966, EC 1.3.1.9). Catalysed by enoyl-[acyl-carrier protein] reductase I: AB284_13240. Alternatively: Tetradecanoyl-[acp] + NADP+ <=> trans-Tetradec-2-enoyl-[acp] + NADPH + H+ (R04967, EC 1.3.1.10). Catalysed by enoyl-[acyl-carrier protein] reductase I: AB284_13240.
(25) Tetradecanoyl-[acp] + Malonyl-[acyl-carrier protein] <=> 3-Oxohexadecanoyl-[acp]. Tetradecanoyl-[acp] + Malonyl-[acyl-carrier protein] <=> 3-Oxohexadecanoyl-[acp] + CO2 + Acyl-carrier protein (R04968, EC 2.3.1.179, 2.3.1.41). Catalysed by 3-oxoacyl-[acyl-carrier-protein] synthase I: AB284_03445, AB284_09865; 3-oxoacyl-[acyl-carrier-protein] synthase II: AB284_00695, AB284_03430, AB284_16710.
(26) 3-Oxohexadecanoyl-[acp] <=> (3R)-3-Hydroxypalmitoyl-[acyl-carrier protein]. (3R)-3-Hydroxypalmitoyl-[acyl-carrier protein] + NADP+ <=> 3-Oxohexadecanoyl-[acp] + NADPH + H+ (R04543, EC 1.1.1.100). Catalysed by 3-oxoacyl-[acyl-carrier protein] reductase: fabG, AB284_19165.
(27) (3R)-3-Hydroxypalmitoyl-[acyl-carrier protein] <=> trans-Hexadec-2-enoyl-[acp]. (3R)-3-Hydroxypalmitoyl-[acyl-carrier protein] <=> trans-Hexadec-2-enoyl-[acp] + H2O (R04544, EC 4.2.1.59). Catalysed by 3-hydroxyacyl-[acyl-carrier protein] dehydratase / trans-2-decenoyl-[acyl-carrier protein] isomerase: AB284_17300; 3-hydroxyacyl-[acyl-carrier-protein] dehydratase: AB284_20835.
(28) trans-Hexadec-2-enoyl-[acp] <=> Hexadecanoyl-[acp]. Hexadecanoyl-[acp] + NAD+ <=> trans-Hexadec-2-enoyl-[acp] + NADH + H+ (R04969, EC 1.3.1.9). Catalysed by enoyl-[acyl-carrier protein] reductase I: AB284_13240. Alternatively: Hexadecanoyl-[acp] + NADP+ <=> trans-Hexadec-2-enoyl-[acp] + NADPH + H+ (R04970, EC 1.3.1.10). Catalysed by enoyl-[acyl-carrier protein] reductase I: AB284_13240.

beta-Oxidation (module M00087, complete in this genome):
(1) Palmitoyl-CoA <=> trans-Hexadec-2-enoyl-CoA. Palmitoyl-CoA + FAD <=> trans-Hexadec-2-enoyl-CoA + FADH2 (R01279, EC 1.3.99.-). Catalysed by acyl-CoA dehydrogenase: fadE (AB284_20605).
(2) trans-Hexadec-2-enoyl-CoA <=> (S)-3-Hydroxyhexadecanoyl-CoA. (S)-3-Hydroxyhexadecanoyl-CoA <=> trans-Hexadec-2-enoyl-CoA + H2O (R04738, EC 4.2.1.17). Catalysed by enoyl-CoA hydratase: AB284_14730; 3-hydroxyacyl-CoA dehydrogenase / enoyl-CoA hydratase / 3-hydroxybutyryl-CoA epimerase: fadJ (AB284_09815); 3-hydroxyacyl-CoA dehydrogenase / enoyl-CoA hydratase / 3-hydroxybutyryl-CoA epimerase / enoyl-CoA isomerase: fadB (AB284_03020).
(3) (S)-3-Hydroxyhexadecanoyl-CoA <=> 3-Oxopalmitoyl-CoA. (S)-3-Hydroxyhexadecanoyl-CoA + NAD+ <=> 3-Oxopalmitoyl-CoA + NADH + H+ (R04737, EC 1.1.1.35). Catalysed by 3-hydroxyacyl-CoA dehydrogenase / enoyl-CoA hydratase / 3-hydroxybutyryl-CoA epimerase: fadJ; 3-hydroxyacyl-CoA dehydrogenase / enoyl-CoA hydratase / 3-hydroxybutyryl-CoA epimerase / enoyl-CoA isomerase: fadB.
(4) 3-Oxopalmitoyl-CoA <=> Tetradecanoyl-CoA + Acetyl-CoA. Tetradecanoyl-CoA + Acetyl-CoA <=> CoA + 3-Oxopalmitoyl-CoA (R03991, EC 2.3.1.16). Catalysed by acetyl-CoA acyltransferase: fadA (AB284_03015), fadI (AB284_09810).
(5) Tetradecanoyl-CoA <=> trans-Tetradec-2-enoyl-CoA. Tetradecanoyl-CoA + FAD <=> trans-Tetradec-2-enoyl-CoA + FADH2 (R03990, EC 1.3.99.-). Catalysed by acyl-CoA dehydrogenase: fadE.
(6) trans-Tetradec-2-enoyl-CoA <=> (S)-3-Hydroxytetradecanoyl-CoA. (S)-3-Hydroxytetradecanoyl-CoA <=> trans-Tetradec-2-enoyl-CoA + H2O (R04740, EC 4.2.1.17). Catalysed by enoyl-CoA hydratase: AB284_14730; 3-hydroxyacyl-CoA dehydrogenase / enoyl-CoA hydratase / 3-hydroxybutyryl-CoA epimerase: fadJ; 3-hydroxyacyl-CoA dehydrogenase / enoyl-CoA hydratase / 3-hydroxybutyryl-CoA epimerase / enoyl-CoA isomerase: fadB.
(7) (S)-3-Hydroxytetradecanoyl-CoA <=> 3-Oxotetradecanoyl-CoA. (S)-3-Hydroxytetradecanoyl-CoA + NAD+ <=> 3-Oxotetradecanoyl-CoA + NADH (R04739, EC 1.1.1.35). Catalysed by 3-hydroxyacyl-CoA dehydrogenase / enoyl-CoA hydratase / 3-hydroxybutyryl-CoA epimerase: fadJ; 3-hydroxyacyl-CoA dehydrogenase / enoyl-CoA hydratase / 3-hydroxybutyryl-CoA epimerase / enoyl-CoA isomerase: fadB.
(8) 3-Oxotetradecanoyl-CoA <=> Lauroyl-CoA + Acetyl-CoA. Lauroyl-CoA + Acetyl-CoA <=> CoA + 3-Oxotetradecanoyl-CoA (R03858, EC 2.3.1.16). Catalysed by acetyl-CoA acyltransferase: fadA, fadI.
(9) Lauroyl-CoA <=> 2-trans-Dodecenoyl-CoA. Lauroyl-CoA + FAD <=> 2-trans-Dodecenoyl-CoA + FADH2 (R03857, EC 1.3.99.-). Catalysed by acyl-CoA dehydrogenase: fadE.
(10) 2-trans-Dodecenoyl-CoA <=> (S)-3-Hydroxydodecanoyl-CoA. (S)-3-Hydroxydodecanoyl-CoA <=> 2-trans-Dodecenoyl-CoA + H2O (R04170, EC 4.2.1.17). Catalysed by enoyl-CoA hydratase: AB284_14730; 3-hydroxyacyl-CoA dehydrogenase / enoyl-CoA hydratase / 3-hydroxybutyryl-CoA epimerase: fadJ; 3-hydroxyacyl-CoA dehydrogenase / enoyl-CoA hydratase / 3-hydroxybutyryl-CoA epimerase / enoyl-CoA isomerase: fadB.
(11) (S)-3-Hydroxydodecanoyl-CoA <=> 3-Oxododecanoyl-CoA. (S)-3-Hydroxydodecanoyl-CoA + NAD+ <=> 3-Oxododecanoyl-CoA + NADH + H+ (R04741, EC 1.1.1.35). Catalysed by 3-hydroxyacyl-CoA dehydrogenase / enoyl-CoA hydratase / 3-hydroxybutyryl-CoA epimerase: fadJ; 3-hydroxyacyl-CoA dehydrogenase / enoyl-CoA hydratase / 3-hydroxybutyryl-CoA epimerase / enoyl-CoA isomerase: fadB.
(12) 3-Oxododecanoyl-CoA <=> Decanoyl-CoA + Acetyl-CoA. Decanoyl-CoA + Acetyl-CoA <=> CoA + 3-Oxododecanoyl-CoA (R04742, EC 2.3.1.16). Catalysed by acetyl-CoA acyltransferase: fadA, fadI.
(13) Decanoyl-CoA <=> trans-Dec-2-enoyl-CoA. Decanoyl-CoA + FAD <=> trans-Dec-2-enoyl-CoA + FADH2 (R04754, EC 1.3.99.-). Catalysed by acyl-CoA dehydrogenase: fadE.
(14) trans-Dec-2-enoyl-CoA <=> (S)-Hydroxydecanoyl-CoA. (S)-Hydroxydecanoyl-CoA <=> trans-Dec-2-enoyl-CoA + H2O (R04744, EC 4.2.1.17). Catalysed by enoyl-CoA hydratase: AB284_14730; 3-hydroxyacyl-CoA dehydrogenase / enoyl-CoA hydratase / 3-hydroxybutyryl-CoA epimerase: fadJ; 3-hydroxyacyl-CoA dehydrogenase / enoyl-CoA hydratase / 3-hydroxybutyryl-CoA epimerase / enoyl-CoA isomerase: fadB.
(15) (S)-Hydroxydecanoyl-CoA <=> 3-Oxodecanoyl-CoA. Reaction R04743. No gene is listed for this step.
(16) 3-Oxodecanoyl-CoA <=> Octanoyl-CoA + Acetyl-CoA. Octanoyl-CoA + Acetyl-CoA <=> CoA + 3-Oxodecanoyl-CoA (R03778, EC 2.3.1.16). Catalysed by acetyl-CoA acyltransferase: fadA, fadI.
(17) Octanoyl-CoA <=> trans-Oct-2-enoyl-CoA. Octanoyl-CoA + FAD <=> trans-Oct-2-enoyl-CoA + FADH2 (R03777, EC 1.3.99.-). Catalysed by acyl-CoA dehydrogenase: fadE.
(18) trans-Oct-2-enoyl-CoA <=> (S)-3-Hydroxyoctanoyl-CoA. (S)-3-Hydroxyoctanoyl-CoA <=> trans-Oct-2-enoyl-CoA + H2O (R04746, EC 4.2.1.17). Catalysed by enoyl-CoA hydratase: AB284_14730; 3-hydroxyacyl-CoA dehydrogenase / enoyl-CoA hydratase / 3-hydroxybutyryl-CoA epimerase: fadJ; 3-hydroxyacyl-CoA dehydrogenase / enoyl-CoA hydratase / 3-hydroxybutyryl-CoA epimerase / enoyl-CoA isomerase: fadB.
(19) (S)-3-Hydroxyoctanoyl-CoA <=> 3-Oxooctanoyl-CoA. (S)-3-Hydroxyoctanoyl-CoA + NAD+ <=> 3-Oxooctanoyl-CoA + NADH + H+ (R04745, EC 1.1.1.35). Catalysed by 3-hydroxyacyl-CoA dehydrogenase / enoyl-CoA hydratase / 3-hydroxybutyryl-CoA epimerase: fadJ; 3-hydroxyacyl-CoA dehydrogenase / enoyl-CoA hydratase / 3-hydroxybutyryl-CoA epimerase / enoyl-CoA isomerase: fadB.
(20) 3-Oxooctanoyl-CoA <=> Hexanoyl-CoA + Acetyl-CoA. Hexanoyl-CoA + Acetyl-CoA <=> CoA + 3-Oxooctanoyl-CoA (R04747, EC 2.3.1.16). Catalysed by acetyl-CoA acyltransferase: fadA, fadI.
(21) Hexanoyl-CoA <=> trans-Hex-2-enoyl-CoA. Hexanoyl-CoA + FAD <=> trans-Hex-2-enoyl-CoA + FADH2 (R04751, EC 1.3.99.-). Catalysed by acyl-CoA dehydrogenase: fadE.
(22) trans-Hex-2-enoyl-CoA <=> (S)-Hydroxyhexanoyl-CoA. (S)-Hydroxyhexanoyl-CoA <=> trans-Hex-2-enoyl-CoA + H2O (R04749, EC 4.2.1.17). Catalysed by enoyl-CoA hydratase: AB284_14730; 3-hydroxyacyl-CoA dehydrogenase / enoyl-CoA hydratase / 3-hydroxybutyryl-CoA epimerase: fadJ; 3-hydroxyacyl-CoA dehydrogenase / enoyl-CoA hydratase / 3-hydroxybutyryl-CoA epimerase / enoyl-CoA isomerase: fadB.
(23) (S)-Hydroxyhexanoyl-CoA <=> 3-Oxohexanoyl-CoA. (S)-Hydroxyhexanoyl-CoA + NAD+ <=> 3-Oxohexanoyl-CoA + NADH + H+ (R04748, EC 1.1.1.35). Catalysed by 3-hydroxyacyl-CoA dehydrogenase / enoyl-CoA hydratase / 3-hydroxybutyryl-CoA epimerase: fadJ; 3-hydroxyacyl-CoA dehydrogenase / enoyl-CoA hydratase / 3-hydroxybutyryl-CoA epimerase / enoyl-CoA isomerase: fadB.
(24) 3-Oxohexanoyl-CoA <=> Butanoyl-CoA + Acetyl-CoA. Acetyl-CoA + Butanoyl-CoA <=> CoA + 3-Oxohexanoyl-CoA (R01177, EC 2.3.1.16, 2.3.1.9). Catalysed by acetyl-CoA C-acetyltransferase: AB284_07505; acetyl-CoA acyltransferase: fadA, fadI.
(25) Butanoyl-CoA <=> Crotonoyl-CoA. Butanoyl-CoA + FAD <=> FADH2 + Crotonoyl-CoA (R01175, EC 1.3.99.-). Catalysed by acyl-CoA dehydrogenase: fadE.
(26) Crotonoyl-CoA <=> (S)-3-Hydroxybutanoyl-CoA. (S)-3-Hydroxybutanoyl-CoA <=> Crotonoyl-CoA + H2O (R03026, EC 4.2.1.17). Catalysed by enoyl-CoA hydratase: AB284_14730; 3-hydroxyacyl-CoA dehydrogenase / enoyl-CoA hydratase / 3-hydroxybutyryl-CoA epimerase: fadJ; 3-hydroxyacyl-CoA dehydrogenase / enoyl-CoA hydratase / 3-hydroxybutyryl-CoA epimerase / enoyl-CoA isomerase: fadB.
(27) (S)-3-Hydroxybutanoyl-CoA <=> Acetoacetyl-CoA. (S)-3-Hydroxybutanoyl-CoA + NAD+ <=> Acetoacetyl-CoA + NADH + H+ (R01975, EC 1.1.1.35). Catalysed by 3-hydroxyacyl-CoA dehydrogenase / enoyl-CoA hydratase / 3-hydroxybutyryl-CoA epimerase: fadJ; 3-hydroxyacyl-CoA dehydrogenase / enoyl-CoA hydratase / 3-hydroxybutyryl-CoA epimerase / enoyl-CoA isomerase: fadB.
(28) Acetoacetyl-CoA <=> Acetyl-CoA. 2 Acetyl-CoA <=> CoA + Acetoacetyl-CoA (R00238, EC 2.3.1.16, 2.3.1.9). Catalysed by acetyl-CoA C-acetyltransferase: AB284_07505; acetyl-CoA acyltransferase: fadA, fadI.

Citrate cycle (TCA cycle, Krebs cycle) (module M00009, complete in this genome):
(1) Acetyl-CoA + Oxaloacetate <=> Citrate. Citrate + CoA <=> Acetyl-CoA + H2O + Oxaloacetate (R00351, EC 2.3.3.1). Catalysed by citrate synthase: gltA (AB284_18630).
(2) Citrate <=> Isocitrate. Citrate <=> cis-Aconitate + H2O (R01325, EC 4.2.1.3). Catalysed by aconitate hydratase: AB284_13170; aconitate hydratase 2 / 2-methylisocitrate dehydratase: AB284_21150. Then: Isocitrate <=> cis-Aconitate + H2O (R01900, EC 4.2.1.3). Catalysed by aconitate hydratase: AB284_13170; aconitate hydratase 2 / 2-methylisocitrate dehydratase: AB284_21150. Alternatively: Citrate <=> Isocitrate (R01324, EC 4.2.1.3). Catalysed by aconitate hydratase: AB284_13170; aconitate hydratase 2 / 2-methylisocitrate dehydratase: AB284_21150.
(3) Isocitrate <=> 2-Oxoglutarate. Isocitrate + NADP+ <=> Oxalosuccinate + NADPH + H+ (R01899, EC 1.1.1.42). Catalysed by isocitrate dehydrogenase: AB284_16500. Then: Oxalosuccinate <=> 2-Oxoglutarate + CO2 (R00268, EC 1.1.1.42). Catalysed by isocitrate dehydrogenase: AB284_16500. Alternatively: Isocitrate + NADP+ <=> 2-Oxoglutarate + CO2 + NADPH + H+ (R00267, EC 1.1.1.42). Catalysed by isocitrate dehydrogenase: AB284_16500.
(4) 2-Oxoglutarate + Enzyme N6-(lipoyl)lysine => [Dihydrolipoyllysine-residue succinyltransferase] S-succinyldihydrolipoyllysine. 2-Oxoglutarate + Thiamin diphosphate <=> 3-Carboxy-1-hydroxypropyl-ThPP + CO2 (R00621, EC 1.2.4.2). Catalysed by 2-oxoglutarate dehydrogenase E1 component: AB284_18605. Then: 3-Carboxy-1-hydroxypropyl-ThPP + Enzyme N6-(lipoyl)lysine <=> [Dihydrolipoyllysine-residue succinyltransferase] S-succinyldihydrolipoyllysine + Thiamin diphosphate (R03316, EC 1.2.4.2). Catalysed by 2-oxoglutarate dehydrogenase E1 component: AB284_18605. Alternatively: 2-Oxoglutarate + Enzyme N6-(lipoyl)lysine <=> [Dihydrolipoyllysine-residue succinyltransferase] S-succinyldihydrolipoyllysine + CO2 (R01700, EC 1.2.4.2). Catalysed by 2-oxoglutarate dehydrogenase E1 component: AB284_18605.
(5) [Dihydrolipoyllysine-residue succinyltransferase] S-succinyldihydrolipoyllysine => Succinyl-CoA + Enzyme N6-(dihydrolipoyl)lysine. Succinyl-CoA + Enzyme N6-(dihydrolipoyl)lysine <=> CoA + [Dihydrolipoyllysine-residue succinyltransferase] S-succinyldihydrolipoyllysine (R02570, EC 2.3.1.61). Catalysed by 2-oxoglutarate dehydrogenase E2 component (dihydrolipoamide succinyltransferase): AB284_18600.
(6) Enzyme N6-(dihydrolipoyl)lysine <=> Enzyme N6-(lipoyl)lysine. Enzyme N6-(dihydrolipoyl)lysine + NAD+ <=> Enzyme N6-(lipoyl)lysine + NADH + H+ (R07618, EC 1.8.1.4). Catalysed by dihydrolipoyl dehydrogenase: AB284_21165.
(7) Succinyl-CoA <=> Succinate. ATP + Succinate + CoA <=> ADP + Orthophosphate + Succinyl-CoA (R00405, EC 6.2.1.5). Catalysed by succinyl-CoA synthetase alpha subunit: AB284_18590; succinyl-CoA synthetase beta subunit: sucC (AB284_18595).
(8) Succinate <=> Fumarate. Quinone + Succinate <=> Hydroquinone + Fumarate (R02164, EC 1.3.5.1). Catalysed by succinate dehydrogenase flavoprotein subunit: sdhA (AB284_18615); succinate dehydrogenase iron-sulfur subunit: sdhB (AB284_18610); succinate dehydrogenase cytochrome b subunit: sdhC (AB284_18625); succinate dehydrogenase membrane anchor subunit: sdhD (AB284_18620); succinate dehydrogenase flavoprotein subunit: AB284_23055; succinate dehydrogenase iron-sulfur subunit: AB284_23060; succinate dehydrogenase subunit C: AB284_23065; succinate dehydrogenase subunit D: AB284_23070.
(9) Fumarate <=> (S)-Malate. (S)-Malate <=> Fumarate + H2O (R01082, EC 4.2.1.2). Catalysed by fumarate hydratase D: AB284_15605; fumarate hydratase, class I: AB284_11275, AB284_15285; fumarate hydratase, class II: fumC (AB284_15280).
(10) (S)-Malate <=> Oxaloacetate. (S)-Malate + NAD+ <=> Oxaloacetate + NADH + H+ (R00342, EC 1.1.1.37). Catalysed by malate dehydrogenase: AB284_05145. Alternatively: (S)-Malate + Quinone <=> Oxaloacetate + Hydroquinone (R00361, EC 1.1.5.4). Catalysed by malate dehydrogenase (quinone): AB284_10315.

Tetrahydrofolate biosynthesis, GTP => THF (module M00126, complete in this genome):
(1) GTP <=> Formamidopyrimidine nucleoside triphosphate. GTP + H2O <=> Formamidopyrimidine nucleoside triphosphate (R00428, EC 3.5.4.16). Catalysed by GTP cyclohydrolase IA: folE (AB284_10490).
(2) Formamidopyrimidine nucleoside triphosphate <=> 2,5-Diaminopyrimidine nucleoside triphosphate. Formamidopyrimidine nucleoside triphosphate + H2O <=> 2,5-Diaminopyrimidine nucleoside triphosphate + Formate (R05046, EC 3.5.4.16). Catalysed by GTP cyclohydrolase IA: folE.
(3) 2,5-Diaminopyrimidine nucleoside triphosphate <=> 2,5-Diamino-6-(5'-triphosphoryl-3',4'-trihydroxy-2'-oxopentyl)-amino-4-oxopyrimidine (R05048, EC 3.5.4.16). Catalysed by GTP cyclohydrolase IA: folE.
(4) 2,5-Diamino-6-(5'-triphosphoryl-3',4'-trihydroxy-2'-oxopentyl)-amino-4-oxopyrimidine <=> 7,8-Dihydroneopterin 3'-triphosphate. 7,8-Dihydroneopterin 3'-triphosphate + H2O <=> 2,5-Diamino-6-(5'-triphosphoryl-3',4'-trihydroxy-2'-oxopentyl)-amino-4-oxopyrimidine (R04639, EC 3.5.4.16). Catalysed by GTP cyclohydrolase IA: folE.
(5) 7,8-Dihydroneopterin 3'-triphosphate <=> Dihydroneopterin phosphate. 7,8-Dihydroneopterin 3'-triphosphate + H2O <=> Dihydroneopterin phosphate + Diphosphate (R04638, EC 3.6.1.67). Catalysed by dihydroneopterin triphosphate diphosphatase: nudB (AB284_12120).
(6) Dihydroneopterin phosphate <=> 7,8-Dihydroneopterin. Reaction R04621. No gene is listed for this step.
(7) 7,8-Dihydroneopterin <=> 6-(Hydroxymethyl)-7,8-dihydropterin. 7,8-Dihydroneopterin <=> Glycolaldehyde + 6-(Hydroxymethyl)-7,8-dihydropterin (R03504, EC 4.1.2.25). Catalysed by 7,8-dihydroneopterin aldolase/epimerase/oxygenase: folB (AB284_06215).
(8) 6-(Hydroxymethyl)-7,8-dihydropterin <=> 6-Hydroxymethyl-7,8-dihydropterin diphosphate. ATP + 6-(Hydroxymethyl)-7,8-dihydropterin <=> AMP + 6-Hydroxymethyl-7,8-dihydropterin diphosphate (R03503, EC 2.7.6.3). Catalysed by 2-amino-4-hydroxy-6-hydroxymethyldihydropteridine diphosphokinase: AB284_21035.
(9) From the product of step 7: 6-(Hydroxymethyl)-7,8-dihydropterin <=> Dihydropteroate. 6-(Hydroxymethyl)-7,8-dihydropterin + 4-Aminobenzoate <=> Dihydropteroate + H2O (R03066, EC 2.5.1.15). Catalysed by dihydropteroate synthase: folP (AB284_05455); dihydropteroate synthase type 1: AB284_00820.
(10) From the product of step 8: 6-Hydroxymethyl-7,8-dihydropterin diphosphate <=> Dihydropteroate. 6-Hydroxymethyl-7,8-dihydropterin diphosphate + 4-Aminobenzoate <=> Diphosphate + Dihydropteroate (R03067, EC 2.5.1.15). Catalysed by dihydropteroate synthase: folP; dihydropteroate synthase type 1: AB284_00820.
(11) Dihydropteroate <=> Dihydrofolate. ATP + Dihydropteroate + L-Glutamate <=> ADP + Orthophosphate + Dihydrofolate (R02237, EC 6.3.2.12, 6.3.2.17). Catalysed by dihydrofolate synthase / folylpolyglutamate synthase: AB284_09905.
(12) Dihydrofolate <=> Tetrahydrofolate. Tetrahydrofolate + NAD+ <=> Dihydrofolate + NADH + H+ (R00936, EC 1.5.1.3). Catalysed by dihydrofolate reductase: folA (AB284_21500); dihydromonapterin reductase / dihydrofolate reductase: AB284_15240. Alternatively: Tetrahydrofolate + NADP+ <=> Dihydrofolate + NADPH + H+ (R00939, EC 1.5.1.3). Catalysed by dihydrofolate reductase: folA; dihydromonapterin reductase / dihydrofolate reductase: AB284_15240.

De novo purine biosynthesis, PRPP + glutamine => IMP (module M00048, complete in this genome):
(1) 5-Phospho-alpha-D-ribose 1-diphosphate + L-Glutamine <=> 5-Phosphoribosylamine. 5-Phosphoribosylamine + Diphosphate + L-Glutamate <=> L-Glutamine + 5-Phospho-alpha-D-ribose 1-diphosphate + H2O (R01072, EC 2.4.2.14). Catalysed by amidophosphoribosyltransferase: AB284_09920.
(2) 5-Phosphoribosylamine <=> 5'-Phosphoribosylglycinamide. ATP + 5-Phosphoribosylamine + Glycine <=> ADP + Orthophosphate + 5'-Phosphoribosylglycinamide (R04144, EC 6.3.4.13). Catalysed by phosphoribosylamine---glycine ligase: AB284_24045.
(3) 5'-Phosphoribosylglycinamide <=> 5'-Phosphoribosyl-N-formylglycinamide. 10-Formyltetrahydrofolate + 5'-Phosphoribosylglycinamide <=> Tetrahydrofolate + 5'-Phosphoribosyl-N-formylglycinamide (R04325, EC 2.1.2.2). Catalysed by phosphoribosylglycinamide formyltransferase 1: purN (AB284_09350). Alternatively: Formate + ATP + 5'-Phosphoribosylglycinamide <=> ADP + Orthophosphate + 5'-Phosphoribosyl-N-formylglycinamide (R06974, EC 6.3.1.21). Catalysed by phosphoribosylglycinamide formyltransferase 2: AB284_12195.
(4) 5'-Phosphoribosyl-N-formylglycinamide <=> 2-(Formamido)-N1-(5'-phosphoribosyl)acetamidine. ATP + 5'-Phosphoribosyl-N-formylglycinamide + L-Glutamine + H2O <=> ADP + Orthophosphate + 2-(Formamido)-N1-(5'-phosphoribosyl)acetamidine + L-Glutamate (R04463, EC 6.3.5.3). Catalysed by phosphoribosylformylglycinamidine synthase: AB284_09030.
(5) 2-(Formamido)-N1-(5'-phosphoribosyl)acetamidine <=> Aminoimidazole ribotide. ATP + 2-(Formamido)-N1-(5'-phosphoribosyl)acetamidine <=> ADP + Orthophosphate + Aminoimidazole ribotide (R04208, EC 6.3.3.1). Catalysed by phosphoribosylformylglycinamidine cyclo-ligase: AB284_09355.
(6) Aminoimidazole ribotide <=> 5-Carboxyamino-1-(5-phospho-D-ribosyl)imidazole. ATP + Aminoimidazole ribotide + HCO3- <=> ADP + Orthophosphate + 5-Carboxyamino-1-(5-phospho-D-ribosyl)imidazole (R07404, EC 6.3.4.18). Catalysed by 5-(carboxyamino)imidazole ribonucleotide synthase: AB284_19620.
